A KEGG organism pathway
Organism: Primulina huaijiensis (Eukaryotes > Plants > Eudicots > African violet family)
Genes are placed on KEGG's reference pathway by orthology. The organism may not use every step.
Only part of this genome's gene assignments is listed here. (part 9 of 10)

[Further reactions]
* 5-Oxoproline <=> L-Glutamate. ATP + 5-Oxoproline + 2 H2O <=> ADP + Orthophosphate + L-Glutamate (R00251, EC 3.5.2.9). Catalysed by 5-oxoprolinase (ATP-hydrolysing): 140964261.
* Propanoate <=> Propanoyl-CoA. ATP + Propanoate + CoA <=> AMP + Diphosphate + Propanoyl-CoA (R00925, EC 6.2.1.1). Catalysed by acetyl-CoA synthetase: 140976045.
* D-Tagatose 6-phosphate <=> D-Tagatose 1,6-bisphosphate. D-Tagatose 6-phosphate + ATP <=> D-Tagatose 1,6-bisphosphate + ADP (R03236, EC 2.7.1.11). Catalysed by 6-phosphofructokinase 1: 140963013, 140971401, 140974183, 140976839, 140979868, 140982809.
* D-Tagatose 6-phosphate <=> D-Tagatose 1,6-bisphosphate. CTP + D-Tagatose 6-phosphate <=> CDP + D-Tagatose 1,6-bisphosphate (R03237, EC 2.7.1.11). Catalysed by 6-phosphofructokinase 1: 140963013, 140971401, 140974183, 140976839, 140979868, 140982809.
* D-Tagatose 6-phosphate <=> D-Tagatose 1,6-bisphosphate. UTP + D-Tagatose 6-phosphate <=> UDP + D-Tagatose 1,6-bisphosphate (R03238, EC 2.7.1.11). Catalysed by 6-phosphofructokinase 1: 140963013, 140971401, 140974183, 140976839, 140979868, 140982809.
* D-Tagatose 6-phosphate <=> D-Tagatose 1,6-bisphosphate. ITP + D-Tagatose 6-phosphate <=> IDP + D-Tagatose 1,6-bisphosphate (R03239, EC 2.7.1.11). Catalysed by 6-phosphofructokinase 1: 140963013, 140971401, 140974183, 140976839, 140979868, 140982809.
* 1D-myo-Inositol 1,4-bisphosphate <=> myo-Inositol 4-phosphate. 1D-myo-Inositol 1,4-bisphosphate + H2O <=> myo-Inositol 4-phosphate + Orthophosphate (R03393, EC 3.1.3.57). Catalysed by 3'(2'), 5'-bisphosphate nucleotidase / inositol polyphosphate 1-phosphatase: 140986788.
* myo-Inositol 4-phosphate <=> myo-Inositol. myo-Inositol 4-phosphate + H2O <=> myo-Inositol + Orthophosphate (R01186, EC 3.1.3.25). Catalysed by myo-inositol-1(or 4)-monophosphatase: 140980992; inositol-phosphate phosphatase / L-galactose 1-phosphate phosphatase: 140959795, 140969939, 140976850, 140987979.
* D-myo-Inositol 1,4,5-trisphosphate <=> 1D-myo-Inositol 1,3,4,5-tetrakisphosphate. 1D-myo-Inositol 1,3,4,5-tetrakisphosphate + H2O <=> D-myo-Inositol 1,4,5-trisphosphate + Orthophosphate (R03434, EC 3.1.3.62). Catalysed by multiple inositol-polyphosphate phosphatase / 2,3-bisphosphoglycerate 3-phosphatase: 140973887, 140982240.
* 1D-myo-Inositol 1,3,4,5-tetrakisphosphate <=> 1D-myo-Inositol 1,3,4-trisphosphate. ATP + 1D-myo-Inositol 1,3,4-trisphosphate <=> ADP + 1D-myo-Inositol 1,3,4,5-tetrakisphosphate (R03428, EC 2.7.1.159). Catalysed by inositol-1,3,4-trisphosphate 5/6-kinase / inositol-tetrakisphosphate 1-kinase: 140961385, 140962786, 140982580.
* Agmatine <=> N-Carbamoylputrescine. Agmatine + H2O <=> N-Carbamoylputrescine + Ammonia (R01416, EC 3.5.3.12). Catalysed by agmatine deiminase: 140959129.
* N-Carbamoylputrescine <=> Putrescine. N-Carbamoylputrescine + H2O <=> Putrescine + CO2 + Ammonia (R01152, EC 3.5.1.53). Catalysed by N-carbamoylputrescine amidase: 140978694.
* 4-Aminobutyraldehyde <=> 4-Aminobutanoate. 4-Aminobutyraldehyde + NADP+ + H2O <=> 4-Aminobutanoate + NADPH + H+ (R01986, EC 1.2.1.3). Catalysed by aldehyde dehydrogenase (NAD+): 140959830, 140960117, 140961902, 140961953, 140964432, 140983160, 140991154; aldehyde dehydrogenase family 7 member A1: 140986367.
* 4-Aminobutyraldehyde <=> 4-Aminobutanoate. 4-Aminobutyraldehyde + NAD+ + H2O <=> 4-Aminobutanoate + NADH + H+ (R02549, EC 1.2.1.3). Catalysed by aldehyde dehydrogenase (NAD+): 140959830, 140960117, 140961902, 140961953, 140964432, 140983160, 140991154; aldehyde dehydrogenase family 7 member A1: 140986367.
* N-Methylputrescine <=> 1-Methylpyrrolinium. N-Methylputrescine + Oxygen + H+ <=> 1-Methylpyrrolinium + Hydrogen peroxide + Ammonia (R04027, EC 1.4.3.21). Catalysed by primary-amine oxidase: 140969645, 140969662, 140969663, 140970041, 140975466, 140980695, 140980920, 140986220.
* Spermidine <=> 1,3-Diaminopropane + 4-Aminobutyraldehyde. Spermidine + Oxygen + H2O <=> 1,3-Diaminopropane + 4-Aminobutyraldehyde + Hydrogen peroxide (R01914, EC 1.5.3.14). Catalysed by polyamine oxidase: 140984021.
* Spermidine <=> Putrescine. Spermidine + Oxygen + H2O <=> Putrescine + 3-Aminopropanal + Hydrogen peroxide (R09077, EC 1.5.3.17). Catalysed by polyamine oxidase: 140968979, 140970944, 140988032, 140988053.
* 3,4-Dihydroxymandelaldehyde <=> 3,4-Dihydroxyphenylethyleneglycol. 3,4-Dihydroxyphenylethyleneglycol + NAD+ <=> 3,4-Dihydroxymandelaldehyde + NADH + H+ (R04880, EC 1.1.1.1). Catalysed by alcohol dehydrogenase: 140988221; S-(hydroxymethyl)glutathione dehydrogenase / alcohol dehydrogenase: 140968313, 140980701, 140989940; alcohol dehydrogenase class-P: 140988221, 140960871, 140975153, 140975439, 140989200.
* L-Glutamate 5-semialdehyde <=> L-Glutamate. L-Glutamate 5-semialdehyde + NAD+ + H2O <=> L-Glutamate + NADH + H+ (R00245, EC 1.2.1.88). Catalysed by 1-pyrroline-5-carboxylate dehydrogenase: 140956314, 140975537.
* 3'-Phosphoadenylyl sulfate <=> Adenylyl sulfate. 3'-Phosphoadenylyl sulfate + H2O <=> Adenylyl sulfate + Orthophosphate (R00508, EC 3.1.3.7). Catalysed by 3'(2'), 5'-bisphosphate nucleotidase: 140959504; 3'(2'), 5'-bisphosphate nucleotidase / inositol polyphosphate 1-phosphatase: 140986788.
* alpha-D-Galactose 1-phosphate <=> UDP-alpha-D-galactose. UTP + alpha-D-Galactose 1-phosphate <=> Diphosphate + UDP-alpha-D-galactose (R00502, EC 2.7.7.64). Catalysed by UDP-sugar pyrophosphorylase: 140975141, 140989960.
* UDP-L-arabinose <=> UDP-L-arabinofuranose (R09009, EC 5.4.99.30). Catalysed by reversibly glycosylated polypeptide / UDP-arabinopyranose mutase: 140963371, 140964913, 140965651, 140969139, 140970820, 140974420, 140974793, 140975326, 140978357.
* UDP-D-galacturonate <=> Pectin. n UDP-D-galacturonate <=> n UDP + Pectin (R05191, EC 2.4.1.43). Catalysed by alpha-1,4-galacturonosyltransferase: 140959213, 140959484, 140970386, 140976154, 140976482, 140976737, 140983029, 140990051, 140991528.
* Lactose <=> alpha-D-Glucose + D-Galactose. Lactose + H2O <=> alpha-D-Glucose + D-Galactose (R01678, EC 3.2.1.23). Catalysed by beta-galactosidase: 140990818; beta-galactosidase: 140991740.
* UDP-alpha-D-galactose <=> alpha-D-Galactosyl-(1->3)-1D-myo-inositol. UDP-alpha-D-galactose + myo-Inositol <=> UDP + alpha-D-Galactosyl-(1->3)-1D-myo-inositol (R01192, EC 2.4.1.123). Catalysed by inositol 3-alpha-galactosyltransferase: 140958094, 140981534, 140989655.
* alpha-D-Galactosyl-(1->3)-1D-myo-inositol <=> Raffinose. alpha-D-Galactosyl-(1->3)-1D-myo-inositol + Sucrose <=> myo-Inositol + Raffinose (R02411, EC 2.4.1.82). Catalysed by raffinose synthase: 140961479, 140964322, 140968094, 140971358, 140973242, 140983175, 140988166.
* Raffinose <=> Sucrose. Raffinose + H2O <=> D-Galactose + Sucrose (R01103, EC 3.2.1.22). Catalysed by alpha-galactosidase: 140982977, 140990548.
* Raffinose <=> Melibiose. Raffinose + H2O <=> Melibiose + D-Fructose (R02410, EC 3.2.1.26). Catalysed by beta-fructofuranosidase: 140985698; beta-fructofuranosidase: 140956599, 140960835, 140962874, 140963678, 140969111, 140970217, 140970754, 140971664, 140973158, 140982859, 140982871, 140989863, 140989972.
* Melibiose <=> D-Glucose. Melibiose + H2O <=> D-Galactose + D-Glucose (R01101, EC 3.2.1.22). Catalysed by alpha-galactosidase: 140982977, 140990548.
* Raffinose <=> Stachyose. alpha-D-Galactosyl-(1->3)-1D-myo-inositol + Raffinose <=> myo-Inositol + Stachyose (R03418, EC 2.4.1.67). Catalysed by stachyose synthetase: 140956541, 140967269, 140973237.
* Stachyose <=> D-Gal alpha 1->6D-Gal alpha 1->6D-Glucose. Stachyose + H2O <=> D-Gal alpha 1->6D-Gal alpha 1->6D-Glucose + D-Fructose (R03635, EC 3.2.1.26). Catalysed by beta-fructofuranosidase: 140985698; beta-fructofuranosidase: 140956599, 140960835, 140962874, 140963678, 140969111, 140970217, 140970754, 140971664, 140973158, 140982859, 140982871, 140989863, 140989972.
* D-Gal alpha 1->6D-Gal alpha 1->6D-Glucose <=> D-Galactose. D-Gal alpha 1->6D-Gal alpha 1->6D-Glucose + H2O <=> D-Galactose + Melibiose (R05549, EC 3.2.1.22). Catalysed by alpha-galactosidase: 140982977, 140990548.
* Raffinose <=> Stachyose. Stachyose + H2O <=> Raffinose + D-Galactose (R03634, EC 3.2.1.22). Catalysed by alpha-galactosidase: 140982977, 140990548.
* 1-Alkyl-2-acylglycerol <=> 1-Alkyl-2-acylglycerophosphoethanolamine. CDP-ethanolamine + 1-Alkyl-2-acylglycerol <=> CMP + 1-Alkyl-2-acylglycerophosphoethanolamine (R06364, EC 2.7.8.1). Catalysed by ethanolaminephosphotransferase: 140979718, 140980617.
* sn-Glycerol 3-phosphate <=> Glycerol. sn-Glycerol 3-phosphate + H2O <=> Glycerol + Orthophosphate (R00841, EC 3.1.3.21). Catalysed by (DL)-glycerol-3-phosphatase: 140963461.
* sn-Glycerol 3-phosphate <=> Glycerone phosphate. sn-Glycerol 3-phosphate + NAD+ <=> Glycerone phosphate + NADH + H+ (R00842, EC 1.1.1.8). Catalysed by glycerol-3-phosphate dehydrogenase (NAD+): 140968988, 140969429, 140977386, 140982230, 140984882, 140986393.
* sn-Glycerol 3-phosphate <=> Glycerol. ATP + Glycerol <=> ADP + sn-Glycerol 3-phosphate (R00847, EC 2.7.1.30). Catalysed by glycerol kinase: 140968883, 140975741.
* sn-Glycerol 3-phosphate <=> Glycerone phosphate. sn-Glycerol 3-phosphate + FAD <=> Glycerone phosphate + FADH2 (R00848, EC 1.1.5.3). Catalysed by glycerol-3-phosphate dehydrogenase: 140973991.
* 2-Acetyl-1-alkyl-sn-glycero-3-phosphocholine <=> 1-Organyl-2-lyso-sn-glycero-3-phosphocholine. Acetyl-CoA + 1-Organyl-2-lyso-sn-glycero-3-phosphocholine <=> CoA + 2-Acetyl-1-alkyl-sn-glycero-3-phosphocholine (R03437, EC 2.3.1.67). Catalysed by lysophosphatidylcholine acyltransferase / lyso-PAF acetyltransferase: 140960429; lysophospholipid acyltransferase: 140968479, 140970175.
* 1-Organyl-2-lyso-sn-glycero-3-phosphocholine <=> 1-Radyl-2-acyl-sn-glycero-3-phosphocholine. Acyl-CoA + 1-Organyl-2-lyso-sn-glycero-3-phosphocholine <=> CoA + 1-Radyl-2-acyl-sn-glycero-3-phosphocholine (R03438, EC 2.3.1.23). Catalysed by lysophosphatidylcholine acyltransferase / lyso-PAF acetyltransferase: 140960429.
* 1-Organyl-2-lyso-sn-glycero-3-phosphocholine <=> 1-Radyl-2-acyl-sn-glycero-3-phosphocholine. 1-Radyl-2-acyl-sn-glycero-3-phosphocholine + H2O <=> 1-Organyl-2-lyso-sn-glycero-3-phosphocholine + Carboxylate (R07387, EC 3.1.1.4). Catalysed by TAG lipase / steryl ester hydrolase / phospholipase A2 / LPA acyltransferase: 140961405, 140991465.
* 1,2-Diacyl-sn-glycerol <=> Phosphatidate. ATP + 1,2-Diacyl-sn-glycerol <=> ADP + Phosphatidate (R02240, EC 2.7.1.107). Catalysed by diacylglycerol kinase (ATP): 140958975, 140960438, 140962972, 140964845, 140976734, 140978380, 140991093.
* 1,2-Diacyl-3-beta-D-galactosyl-sn-glycerol <=> 1,2-Diacyl-sn-glycerol. UDP-alpha-D-galactose + 1,2-Diacyl-sn-glycerol <=> UDP + 1,2-Diacyl-3-beta-D-galactosyl-sn-glycerol (R02691, EC 2.4.1.46). Catalysed by 1,2-diacylglycerol 3-beta-galactosyltransferase: 140962018, 140968167, 140983203, 140989662.
* 1,2-Diacyl-sn-glycerol <=> Triacylglycerol. Phospholipid + 1,2-Diacyl-sn-glycerol <=> Lysophospholipid + Triacylglycerol (R05333, EC 2.3.1.158). Catalysed by phospholipid:diacylglycerol acyltransferase: 140962891, 140971452, 140986181.
* 1,2-Diacyl-3-beta-D-galactosyl-sn-glycerol <=> Digalactosyl-diacylglycerol. 1,2-Diacyl-3-beta-D-galactosyl-sn-glycerol + UDP-alpha-D-galactose <=> Digalactosyl-diacylglycerol + UDP (R04469, EC 2.4.1.241). Catalysed by digalactosyldiacylglycerol synthase: 140963077, 140970702, 140985492, 140991583.
* (6E)-8-Hydroxygeraniol <=> (6E)-8-Oxogeranial. (6E)-8-Hydroxygeraniol + 2 NADP+ <=> (6E)-8-Oxogeranial + 2 NADPH + 2 H+ (R08499, EC 1.1.1.324). Catalysed by 8-hydroxygeraniol dehydrogenase: 140958431, 140959576, 140960475, 140963832, 140974172.
* delta-Carotene <=> epsilon-Carotene (R07840, EC 5.5.1.18). Catalysed by lycopene epsilon-cyclase: 140971441.
* 3-(Methylthio)propanoate <=> 1,2-Dihydroxy-5-(methylthio)pent-1-en-3-one. 1,2-Dihydroxy-5-(methylthio)pent-1-en-3-one + Oxygen <=> 3-(Methylthio)propanoate + Formate + CO (R07363, EC 1.13.11.53). Catalysed by 1,2-dihydroxy-3-keto-5-methylthiopentene dioxygenase: 140958712, 140962896, 140970617.
* Phytic acid <=> 1-Diphosinositol pentakisphosphate. ATP + Phytic acid <=> ADP + 1-Diphosinositol pentakisphosphate (R05799, EC 2.7.4.24). Catalysed by inositol-hexakisphosphate/diphosphoinositol-pentakisphosphate 1-kinase: 140970803, 140974456.
* 5-PP-InsP5 <=> 1D-myo-Inositol 1,5-bis(diphosphate) 2,3,4,6-tetrakisphosphate. ATP + 5-PP-InsP5 <=> ADP + 1D-myo-Inositol 1,5-bis(diphosphate) 2,3,4,6-tetrakisphosphate (R08964, EC 2.7.4.24). Catalysed by inositol-hexakisphosphate/diphosphoinositol-pentakisphosphate 1-kinase: 140970803, 140974456.
* Lactosylceramide <=> Globotriaosylceramide. H2O + Globotriaosylceramide <=> D-Galactose + Lactosylceramide (R05961, EC 3.2.1.22). Catalysed by alpha-galactosidase: 140982977, 140990548.
* Globotriaosylceramide <=> Globoside. H2O + Globoside <=> N-Acetyl-D-galactosamine + Globotriaosylceramide (R05963, EC 3.2.1.52). Catalysed by hexosaminidase: 140958087, 140973936.
* GM2 <=> GM1. GM1 + H2O <=> GM2 + D-Galactose (R06010, EC 3.2.1.23). Catalysed by beta-galactosidase: 140991740.
* GM3 <=> GM2. GM2 + H2O <=> GM3 + N-Acetyl-D-galactosamine (R06004, EC 3.2.1.52). Catalysed by hexosaminidase: 140958087, 140973936.
* Pectate <=> 4-(4-Deoxy-alpha-D-gluc-4-enuronosyl)-D-galacturonate. Pectate <=> 4-(4-Deoxy-alpha-D-gluc-4-enuronosyl)-D-galacturonate + Pectate (R02361, EC 4.2.2.2). Catalysed by pectate lyase: 140956565, 140960503, 140964761, 140967538, 140971213, 140971732, 140973291, 140973976, 140974483, 140975453, 140976972, 140980647, 140983611, 140983986, 140985156, 140985957, 140988510, 140988991, 140989588.
* Phosphatidylethanolamine <=> Phosphatidate. Phosphatidylethanolamine + H2O <=> Ethanolamine + Phosphatidate (R02051, EC 3.1.4.4). Catalysed by phospholipase D1/2: 140961589, 140962867, 140968435, 140973260, 140973489, 140974207, 140975185, 140975612, 140975745, 140976331, 140986052, 140991035, 140991098; phospholipase D3/4: 140984403.
* Phosphatidylethanolamine <=> Phosphatidylserine. Phosphatidylethanolamine + L-Serine <=> Phosphatidylserine + Ethanolamine (R07376, EC 2.7.8.29). Catalysed by phosphatidylserine synthase 2: 140979771, 140981533.
* CDP-diacylglycerol <=> Phosphatidylglycerophosphate. CDP-diacylglycerol + sn-Glycerol 3-phosphate <=> CMP + Phosphatidylglycerophosphate (R01801, EC 2.7.8.5). Catalysed by CDP-diacylglycerol---glycerol-3-phosphate 3-phosphatidyltransferase: 140983659.
* Phosphatidylglycerophosphate <=> Phosphatidylglycerol. Phosphatidylglycerophosphate + H2O <=> Phosphatidylglycerol + Orthophosphate (R02029, EC 3.1.3.27). Catalysed by phosphatidylglycerophosphatase: 140987621.
* CDP-diacylglycerol + Phosphatidylglycerol <=> Cardiolipin. Phosphatidylglycerol + CDP-diacylglycerol <=> Cardiolipin + CMP (R02030, EC 2.7.8.41). Catalysed by cardiolipin synthase (CMP-forming): 140964393.
* D-Glucose 6-phosphate <=> D-Glucose. ATP + D-Glucose <=> ADP + D-Glucose 6-phosphate (R00299, EC 2.7.1.1). Catalysed by hexokinase: 140978287, 140980552, 140983226, 140986272.
* D-Glucose 6-phosphate <=> D-Fructose 6-phosphate (R00771, EC 5.3.1.9). Catalysed by glucose-6-phosphate isomerase: 140961367, 140965655, 140982537.
* D-Glucose 6-phosphate <=> 1D-myo-Inositol 3-phosphate (R07324, EC 5.5.1.4). Catalysed by myo-inositol-1-phosphate synthase: 140974135.
* Lactosylceramide <=> Glucosylceramide. Lactosylceramide + H2O <=> Glucosylceramide + D-Galactose (R03355, EC 3.2.1.23). Catalysed by beta-galactosidase: 140990818; beta-galactosidase: 140991740.
* Lactosylceramide sulfate <=> Gangliotriaosylceramide-II3 sulfate. Gangliotriaosylceramide-II3 sulfate + H2O <=> Lactosylceramide sulfate + N-Acetyl-D-galactosamine (R12963, EC 3.2.1.52). Catalysed by hexosaminidase: 140958087, 140973936.
* Glutathione <=> Cys-Gly. Glutathione + H2O <=> Cys-Gly + L-Glutamate (R00494, EC 3.4.19.13). Catalysed by gamma-glutamyltranspeptidase / glutathione hydrolase / leukotriene-C4 hydrolase: 140974126, 140990963.
* Cys-Gly <=> Glycine + L-Cysteine. Cys-Gly + H2O <=> L-Cysteine + Glycine (R00899, EC 3.4.11.1, 3.4.11.2). Catalysed by leucyl aminopeptidase: 140991457; aminopeptidase N: 140968442, 140984308.
* Glutathione <=> (5-L-Glutamyl)-L-amino acid. Glutathione + L-Amino acid <=> Cys-Gly + (5-L-Glutamyl)-L-amino acid (R01262, EC 2.3.2.2). Catalysed by gamma-glutamyltranspeptidase / glutathione hydrolase / leukotriene-C4 hydrolase: 140974126, 140990963.
* (5-L-Glutamyl)-L-amino acid <=> 5-Oxoproline. (5-L-Glutamyl)-L-amino acid <=> 5-Oxoproline + L-Amino acid (R03749, EC 4.3.2.9). Catalysed by gamma-glutamylcyclotransferase, plant: 140965028, 140980496, 140990682.
* Glutathione <=> R-S-Glutathione. RX + Glutathione <=> Halide + R-S-Glutathione (R03522, EC 2.5.1.18). Catalysed by glutathione S-transferase: 140957067, 140960583, 140962418, 140967750, 140967751, 140969146, 140970191, 140973343, 140975183, 140977966, 140978969, 140986271, 140986878, 140989390; glutathione dehydrogenase/transferase: 140973933.
* R-S-Glutathione <=> R-S-Cysteinylglycine. R-S-Glutathione + H2O <=> R-S-Cysteinylglycine + L-Glutamate (R03916, EC 2.3.2.2). Catalysed by gamma-glutamyltranspeptidase / glutathione hydrolase / leukotriene-C4 hydrolase: 140974126, 140990963.
* R-S-Cysteinylglycine <=> S-Substituted L-cysteine. R-S-Cysteinylglycine + H2O <=> S-Substituted L-cysteine + Glycine (R04951, EC 3.4.11.1, 3.4.11.2). Catalysed by leucyl aminopeptidase: 140991457; aminopeptidase N: 140968442, 140984308.
* Glutathione disulfide <=> Glutathione. 2 Glutathione + NADP+ <=> Glutathione disulfide + NADPH + H+ (R00115, EC 1.8.1.7). Catalysed by glutathione reductase (NADPH): 140957086, 140963739.
* Glutathione disulfide <=> Glutathione. Hydrogen peroxide + 2 Glutathione <=> Glutathione disulfide + 2 H2O (R00274, EC 1.11.1.9). Catalysed by glutathione peroxidase: 140967652, 140970185, 140977967, 140985148.
* Glutathione disulfide <=> Glutathione. 2 Glutathione + ROOH <=> Glutathione disulfide + H2O + ROH (R12578, EC 1.11.1.27). Catalysed by peroxiredoxin 6: 140966519.
* Dolichyl diphosphate <=> Dolichyl phosphate. Dolichyl diphosphate + H2O <=> Dolichyl phosphate + Orthophosphate (R01004, EC 3.6.1.43). Catalysed by dolichyldiphosphatase: 140971171.
* Peptide <=> L-Proline. Peptide + H2O <=> L-Proline + Peptide (R00135, EC 3.4.11.5). Catalysed by proline iminopeptidase: 140969649.
* P1,P3-Bis(5'-adenosyl) triphosphate <=> ADP. P1,P3-Bis(5'-adenosyl) triphosphate + H2O <=> ADP + AMP (R00187, EC 3.6.1.29). Catalysed by bis(5'-adenosyl)-triphosphatase: 140956925.
* L-Asparagine <=> L-Aspartate. L-Asparagine + H2O <=> L-Aspartate + Ammonia (R00485, EC 3.5.1.1). Catalysed by L-asparaginase / beta-aspartyl-peptidase: 140957240, 140961810, 140983483, 140989502.
* Formamide <=> Ammonia. Formamide + H2O <=> Formate + Ammonia (R00524, EC 3.5.1.49). Catalysed by formamidase: 140976224.
* L-Asparagine <=> L-Aspartate. ATP + L-Aspartate + L-Glutamine + H2O <=> AMP + Diphosphate + L-Asparagine + L-Glutamate (R00578, EC 6.3.5.4). Catalysed by asparagine synthase (glutamine-hydrolysing): 140957748, 140959124, 140973049.
* ITP <=> IDP. ITP + H2O <=> IDP + Orthophosphate (R00719, EC 3.6.1.5). Catalysed by apyrase: 140957248; apyrase: 140979452.
* IDP <=> IMP. IDP + H2O <=> IMP + Orthophosphate (R00961, EC 3.6.1.5). Catalysed by apyrase: 140957248; apyrase: 140979452.
* ITP <=> IMP. ITP + H2O <=> IMP + Diphosphate (R00720, EC 3.6.1.66). Catalysed by XTP/dITP diphosphohydrolase: 140978509.
* ITP <=> IDP. ATP + IDP <=> ADP + ITP (R00722, EC 2.7.4.6). Catalysed by nucleoside-diphosphate kinase: 140963610, 140965630, 140970664, 140983615.
* Ethanol <=> Acetaldehyde. Ethanol + NADP+ <=> Acetaldehyde + NADPH + H+ (R00746, EC 1.1.1.2). Catalysed by alcohol dehydrogenase (NADP+): 140969060.
* Ethanol <=> Acetaldehyde. Ethanol + NAD+ <=> Acetaldehyde + NADH + H+ (R00754, EC 1.1.1.1). Catalysed by alcohol dehydrogenase: 140988221; S-(hydroxymethyl)glutathione dehydrogenase / alcohol dehydrogenase: 140968313, 140980701, 140989940; alcohol dehydrogenase class-P: 140988221, 140960871, 140975153, 140975439, 140989200.
* 2-(alpha-Hydroxyethyl)thiamine diphosphate <=> Acetaldehyde. Acetaldehyde + Thiamin diphosphate <=> 2-(alpha-Hydroxyethyl)thiamine diphosphate (R00755, EC 4.1.1.1). Catalysed by pyruvate decarboxylase: 140961921, 140967488, 140971693.
* Sucrose 6'-phosphate <=> UDP-glucose. UDP-glucose + D-Fructose 6-phosphate <=> UDP + Sucrose 6'-phosphate (R00766, EC 2.4.1.14). Catalysed by sucrose-phosphate synthase: 140961195, 140961428, 140984042, 140991410.
* D-Sorbitol <=> D-Fructose. D-Sorbitol + NAD+ <=> D-Fructose + NADH + H+ (R00875, EC 1.1.1.14). Catalysed by L-iditol 2-dehydrogenase: 140986987.
* Dolichyl phosphate D-mannose <=> GDP-mannose + Dolichyl phosphate. GDP-mannose + Dolichyl phosphate <=> GDP + Dolichyl phosphate D-mannose (R01009, EC 2.4.1.83). Catalysed by dolichol-phosphate mannosyltransferase: 140979777; dolichol phosphate-mannose biosynthesis regulatory protein: 140984909; dolichol-phosphate mannosyltransferase subunit 3: 140964824.
* ADP-ribose <=> D-Ribose 5-phosphate. ADP-ribose + H2O <=> AMP + D-Ribose 5-phosphate (R01054, EC 3.6.1.13, 3.6.1.53). Catalysed by manganese-dependent ADP-ribose/CDP-alcohol diphosphatase: 140978418.
* L-Asparagine <=> 3-Cyano-L-alanine. L-Asparagine <=> 3-Cyano-L-alanine + H2O (R01267, EC 3.5.5.4, 4.2.1.65). Catalysed by beta-cyano-L-alanine hydratase/nitrilase: 140959659.
* Nicotinamide-beta-riboside <=> Nicotinamide. Nicotinamide-beta-riboside + H2O <=> Nicotinamide + D-Ribose (R01273, EC 3.2.2.3). Catalysed by uridine nucleosidase: 140965103, 140971236.
* 2-Oxosuccinamate <=> Oxaloacetate. 2-Oxosuccinamate + H2O <=> Oxaloacetate + Ammonia (R00348, EC 3.5.1.3). Catalysed by omega-amidase: 140989789.
* Phenyllactate <=> Phenylpyruvate. Phenyllactate + NAD+ <=> Phenylpyruvate + NADH + H+ (R01370, EC 1.1.1.237). Catalysed by hydroxyphenylpyruvate reductase: 140975791.
* Phenyllactate <=> Phenylpyruvate. Phenyllactate + NADP+ <=> Phenylpyruvate + NADPH + H+ (R01371, EC 1.1.1.237). Catalysed by hydroxyphenylpyruvate reductase: 140975791.
* Acyl-[acyl-carrier protein] <=> trans-2,3-Dehydroacyl-[acyl-carrier protein]. Acyl-[acyl-carrier protein] + NADP+ <=> trans-2,3-Dehydroacyl-[acyl-carrier protein] + NADPH + H+ (R01404, EC 1.3.1.10, 1.3.1.-). Catalysed by enoyl-[acyl-carrier protein] reductase I: 140967154, 140969766, 140990915; mitochondrial enoyl-[acyl-carrier protein] reductase / trans-2-enoyl-CoA reductase: 140958210.
* 1,4-beta-D-Xylan <=> D-Xylose. D-Xylose + 1,4-beta-D-Xylan <=> 1,4-beta-D-Xylan + H2O (R01433, EC 3.2.1.37). Catalysed by xylan 1,4-beta-xylosidase: 140984374.
* D-Xylose <=> D-Xylulose (R01432, EC 5.3.1.5). Catalysed by xylose isomerase: 140957751, 140972912, 140974636.
* alpha-D-Xylose 1-phosphate <=> UDP-D-xylose. UTP + alpha-D-Xylose 1-phosphate <=> Diphosphate + UDP-D-xylose (R01471, EC 2.7.7.64). Catalysed by UDP-sugar pyrophosphorylase: 140975141, 140989960.
* Deoxycytidine <=> dCMP. dCMP + H2O <=> Deoxycytidine + Orthophosphate (R01664, EC 3.1.3.5, 3.1.3.89). Catalysed by 5'/3'-nucleotidase: 140981317; 5'-deoxynucleotidase: 140976380, 140990704.
* Butanoic acid <=> Butanoyl-CoA. ATP + Butanoic acid + CoA <=> AMP + Diphosphate + Butanoyl-CoA (R01176, EC 6.2.1.2). Catalysed by acetate/butyrate---CoA ligase: 140962402, 140985244.
* Pyridoxal <=> Pyridoxine. Pyridoxine + NADP+ <=> Pyridoxal + NADPH + H+ (R01708, EC 1.1.1.65). Catalysed by pyridoxine 4-dehydrogenase: 140986741.
* (R)-S-Lactoylglutathione <=> (R)-Lactate. (R)-S-Lactoylglutathione + H2O <=> Glutathione + (R)-Lactate (R01736, EC 3.1.2.6). Catalysed by hydroxyacylglutathione hydrolase: 140976569, 140987080.
* D-Glucosamine <=> D-Glucosamine 6-phosphate. ATP + D-Glucosamine <=> ADP + D-Glucosamine 6-phosphate (R01961, EC 2.7.1.1). Catalysed by hexokinase: 140978287, 140980552, 140983226, 140986272.
* Imidazole-4-acetaldehyde <=> Imidazole-4-acetate. Imidazole-4-acetaldehyde + NAD+ + H2O <=> Imidazole-4-acetate + NADH + H+ (R04065, EC 1.2.1.3). Catalysed by aldehyde dehydrogenase (NAD+): 140959830, 140960117, 140961902, 140961953, 140964432, 140983160, 140991154; aldehyde dehydrogenase family 7 member A1: 140986367.
* 5alpha-Pregnane-3,20-dione <=> Progesterone. 5alpha-Pregnane-3,20-dione + NADP+ <=> Progesterone + NADPH + H+ (R02208, EC 1.3.1.22). Catalysed by 3-oxo-5-alpha-steroid 4-dehydrogenase 3 / polyprenol reductase: 140959771.
* Arachidonate <=> Phosphatidylcholine. Phosphatidylcholine + H2O <=> 1-Acyl-sn-glycero-3-phosphocholine + Arachidonate (R01317, EC 3.1.1.4). Catalysed by TAG lipase / steryl ester hydrolase / phospholipase A2 / LPA acyltransferase: 140961405, 140991465.
* Nicotinamide-beta-riboside <=> Nicotinamide D-ribonucleotide. Nicotinamide D-ribonucleotide + H2O <=> Nicotinamide-beta-riboside + Orthophosphate (R02323, EC 3.1.3.5). Catalysed by 5'/3'-nucleotidase: 140981317.
* Nicotinamide D-ribonucleotide <=> NAD+. NAD+ + H2O <=> AMP + Nicotinamide D-ribonucleotide (R00103, EC 3.6.1.22, 3.6.1.9). Catalysed by ectonucleotide pyrophosphatase/phosphodiesterase family member 1/3: 140971435; NAD+ diphosphatase: 140961616.
* Deoxycytidine <=> Deoxyuridine. Deoxycytidine + H2O <=> Deoxyuridine + Ammonia (R02485, EC 3.5.4.5). Catalysed by cytidine deaminase: 140962262, 140971423.
* Deoxyuridine <=> dUMP. ATP + Deoxyuridine <=> ADP + dUMP (R02099, EC 2.7.1.21). Catalysed by thymidine kinase: 140964737, 140968974.
* Deoxyuridine <=> dUMP. dUMP + H2O <=> Deoxyuridine + Orthophosphate (R02102, EC 3.1.3.5, 3.1.3.89). Catalysed by 5'/3'-nucleotidase: 140981317; 5'-deoxynucleotidase: 140976380, 140990704.
* Cinnamaldehyde <=> Cinnamoyl-CoA. Cinnamaldehyde + CoA + NADP+ <=> Cinnamoyl-CoA + NADPH + H+ (R02506, EC 1.2.1.44). Catalysed by cinnamoyl-CoA reductase: 140956310, 140957845, 140973229, 140974813.
* Cinnamoyl-CoA <=> trans-Cinnamate. ATP + trans-Cinnamate + CoA <=> AMP + Diphosphate + Cinnamoyl-CoA (R02255, EC 6.2.1.12). Catalysed by 4-coumarate--CoA ligase: 140958954, 140965645, 140969147, 140975714, 140978339, 140991908.
* (R)-S-Lactoylglutathione <=> Methylglyoxal. (R)-S-Lactoylglutathione <=> Glutathione + Methylglyoxal (R02530, EC 4.4.1.5). Catalysed by lactoylglutathione lyase: 140956676, 140960333, 140961832, 140964976, 140965759, 140979888, 140980381.
* Prostaglandin F2alpha <=> Prostaglandin E2. Prostaglandin F2alpha + NADP+ <=> Prostaglandin E2 + NADPH + H+ (R02581, EC 1.1.1.184, 1.1.1.189). Catalysed by carbonyl reductase 1: 140960192, 140975705.
* Prostaglandin E2 <=> Prostaglandin H2. Prostaglandin H2 <=> Prostaglandin E2 (R02265, EC 5.3.99.3). Catalysed by microsomal prostaglandin-E synthase 2: 140975199.
* N-Trimethyl-2-aminoethylphosphonate <=> CMP-N-trimethyl-2-aminoethylphosphonate. CTP + N-Trimethyl-2-aminoethylphosphonate <=> Diphosphate + CMP-N-trimethyl-2-aminoethylphosphonate (R02590, EC 2.7.7.15). Catalysed by choline-phosphate cytidylyltransferase: 140966132, 140968972, 140975282, 140976353.
* beta-D-Fructose 2,6-bisphosphate <=> beta-D-Fructose 6-phosphate. beta-D-Fructose 2,6-bisphosphate + H2O <=> beta-D-Fructose 6-phosphate + Orthophosphate (R02731, EC 3.1.3.46). Catalysed by 6-phosphofructo-2-kinase / fructose-2,6-biphosphatase 3: 140981762.
* beta-D-Fructose 6-phosphate <=> alpha-D-Glucose 6-phosphate. alpha-D-Glucose 6-phosphate <=> beta-D-Fructose 6-phosphate (R02740, EC 5.3.1.9). Catalysed by glucose-6-phosphate isomerase: 140961367, 140965655, 140982537.
* 3-Oxoacyl-[acyl-carrier protein] <=> (3R)-3-Hydroxyacyl-[acyl-carrier protein]. (3R)-3-Hydroxyacyl-[acyl-carrier protein] + NADP+ <=> 3-Oxoacyl-[acyl-carrier protein] + NADPH + H+ (R02767, EC 1.1.1.100). Catalysed by 3-oxoacyl-[acyl-carrier protein] reductase: 140962360, 140968184.
* (3R)-3-Hydroxyacyl-[acyl-carrier protein] <=> trans-2,3-Dehydroacyl-[acyl-carrier protein]. (3R)-3-Hydroxyacyl-[acyl-carrier protein] <=> trans-2,3-Dehydroacyl-[acyl-carrier protein] + H2O (R10208, EC 4.2.1.59). Catalysed by 3-hydroxyacyl-[acyl-carrier-protein] dehydratase: 140956708.
* XTP <=> Xanthosine 5'-phosphate. XTP + H2O <=> Xanthosine 5'-phosphate + Diphosphate (R02720, EC 3.6.1.66). Catalysed by XTP/dITP diphosphohydrolase: 140978509.
* Tropine <=> Tropinone. Tropine + NADP+ <=> Tropinone + NADPH + H+ (R02832, EC 1.1.1.206). Catalysed by tropinone reductase I: 140982287.
* Leukotriene B4 <=> Leukotriene A4. Leukotriene A4 + H2O <=> Leukotriene B4 (R03057, EC 3.3.2.6). Catalysed by leukotriene-A4 hydrolase: 140974033, 140974035.
* 3-Mercaptolactate <=> Mercaptopyruvate. 3-Mercaptolactate + NAD+ <=> Mercaptopyruvate + NADH + H+ (R03104, EC 1.1.1.27). Catalysed by L-lactate dehydrogenase: 140978023, 140981808.
* Kaempferol <=> Dihydrokaempferol. Dihydrokaempferol + 2-Oxoglutarate + Oxygen <=> Kaempferol + Succinate + CO2 + H2O (R03126, EC 1.14.20.6). Catalysed by flavonol synthase: 140971631.
* 4-Trimethylammoniobutanal <=> 4-Trimethylammoniobutanoate. 4-Trimethylammoniobutanal + NAD+ + H2O <=> 4-Trimethylammoniobutanoate + NADH + H+ (R03283, EC 1.2.1.3). Catalysed by aldehyde dehydrogenase (NAD+): 140959830, 140960117, 140961902, 140961953, 140964432, 140983160, 140991154; aldehyde dehydrogenase family 7 member A1: 140986367.
* (R)-3-(4-Hydroxyphenyl)lactate <=> 3-(4-Hydroxyphenyl)pyruvate. (R)-3-(4-Hydroxyphenyl)lactate + NAD+ <=> 3-(4-Hydroxyphenyl)pyruvate + NADH + H+ (R03337, EC 1.1.1.237). Catalysed by hydroxyphenylpyruvate reductase: 140975791.
* (R)-3-(4-Hydroxyphenyl)lactate <=> 3-(4-Hydroxyphenyl)pyruvate. (R)-3-(4-Hydroxyphenyl)lactate + NADP+ <=> 3-(4-Hydroxyphenyl)pyruvate + NADPH + H+ (R03339, EC 1.1.1.237). Catalysed by hydroxyphenylpyruvate reductase: 140975791.
* (R)-3-(3,4-Dihydroxyphenyl)lactate <=> 3-(3,4-Dihydroxyphenyl)pyruvate. (R)-3-(3,4-Dihydroxyphenyl)lactate + NAD+ <=> 3-(3,4-Dihydroxyphenyl)pyruvate + NADH + H+ (R03373, EC 1.1.1.237). Catalysed by hydroxyphenylpyruvate reductase: 140975791.
* 1D-myo-Inositol 3,4,5,6-tetrakisphosphate <=> 1D-myo-Inositol 1,3,4,5,6-pentakisphosphate. ATP + 1D-myo-Inositol 3,4,5,6-tetrakisphosphate <=> ADP + 1D-myo-Inositol 1,3,4,5,6-pentakisphosphate (R03479, EC 2.7.1.134). Catalysed by inositol-1,3,4-trisphosphate 5/6-kinase / inositol-tetrakisphosphate 1-kinase: 140961385, 140962786, 140982580.
* 3'-AMP <=> Adenosine. 3'-AMP + H2O <=> Adenosine + Orthophosphate (R01562, EC 3.1.3.6). Catalysed by 5'/3'-nucleotidase: 140981317.
* 3'-UMP <=> Uridine. 3'-UMP + H2O <=> Uridine + Orthophosphate (R01877, EC 3.1.3.6). Catalysed by 5'/3'-nucleotidase: 140981317.
* Cyanate <=> Carbamate. Cyanate + H+ + HCO3- <=> CO2 + Carbamate (R03546, EC 4.2.1.104). Catalysed by cyanate lyase: 140966210, 140978528.
* Carbamate <=> Carbamoyl phosphate. ATP + Carbamate <=> ADP + Carbamoyl phosphate (R01395, EC 6.3.5.5). Catalysed by carbamoyl-phosphate synthase large subunit: 140956795, 140973607; carbamoyl-phosphate synthase small subunit: 140974490.
* L-Selenocysteine <=> L-Alanine + Hydrogen selenide. L-Selenocysteine + Reduced acceptor <=> Hydrogen selenide + L-Alanine + Acceptor (R03599, EC 4.4.1.16). Catalysed by cysteine desulfurase / selenocysteine lyase: 140956390.
* (9Z,11E)-(13S)-13-Hydroperoxyoctadeca-9,11-dienoic acid <=> Linoleate. Linoleate + Oxygen <=> (9Z,11E)-(13S)-13-Hydroperoxyoctadeca-9,11-dienoic acid (R03626, EC 1.13.11.12). Catalysed by lipoxygenase: 140991350.
* Linoleate <=> Phosphatidylcholine. Phosphatidylcholine + H2O <=> 1-Acyl-sn-glycero-3-phosphocholine + Linoleate (R07064, EC 3.1.1.4). Catalysed by TAG lipase / steryl ester hydrolase / phospholipase A2 / LPA acyltransferase: 140961405, 140991465.

This pathway is Metabolic pathways - Primulina huaijiensis.
KEGG pathway phua01100
